Galactose metabolism - Achromobacter xylosoxidans NBRC 15126 = ATCC 27061
KEGG pathway axn00052
Organism: Achromobacter xylosoxidans NBRC 15126 = ATCC 27061 (Prokaryotes > Bacteria > Betaproteobacteria > Achromobacter)
Projected from a reference pathway through KEGG orthologs, so not all of it need apply to this organism.
Only part of this genome's gene assignments is listed here.
Class: Metabolism > Carbohydrate metabolism

Reactions:
- D-Glucose 1-phosphate <=> alpha-D-Glucose 6-phosphate (R00959, EC 5.4.2.2). Catalysed by phosphomannomutase / phosphoglucomutase: AX27061_4333, AX27061_5360.

Modules complete in this genome:
- Galactonate degradation, De Ley-Doudoroff pathway, galactonate => glycerate-3P (M00552)
